Cardiolipin Biosynthesis CL(13:0/15:0/i-15:0/i-21:0) (SMP0666809)

Organism: Rattus norvegicus
Category: Metabolite Pathway / Metabolic
Propagated by homology from SMP0226095

Summary:
Cardiolipin (CL) is an important component of the inner mitochondrial membrane where it constitutes about 20% of the total lipid composition. It is essential for the optimal function of numerous enzymes that are involved in mitochondrial energy metabolism (Wikipedia). Cardiolipin biosynthesis occurs mainly in the mitochondria, but there also exists an alternative synthesis route for CDP-diacylglycerol that takes place in the endoplasmic reticulum. This second route may supplement this pathway. All membrane-localized enzymes are coloured dark green in the image. First, dihydroxyacetone phosphate (or glycerone phosphate) from glycolysis is used by the cytosolic enzyme glycerol-3-phosphate dehydrogenase [NAD(+)] to synthesize sn-glycerol 3-phosphate. Second, the mitochondrial outer membrane enzyme glycerol-3-phosphate acyltransferase esterifies an acyl-group to the sn-1 position of sn-glycerol 3-phosphate to form 1-acyl-sn-glycerol 3-phosphate (lysophosphatidic acid or LPA). Third, the enzyme 1-acyl-sn-glycerol-3-phosphate acyltransferase converts LPA into phosphatidic acid (PA or 1,2-diacyl-sn-glycerol 3-phosphate) by esterifying an acyl-group to the sn-2 position of the glycerol backbone. PA is then transferred to the inner mitochondrial membrane to continue cardiolipin synthesis. Fourth, magnesium-dependent phosphatidate cytidylyltransferase catalyzes the conversion of PA into CDP-diacylglycerol. Fifth, CDP-diacylglycerol--glycerol-3-phosphate 3-phosphatidyltransferase synthesizes phosphatidylglycerophosphate (PGP). Sixth, phosphatidylglycerophosphatase and protein-tyrosine phosphatase dephosphorylates PGP to form phosphatidylglycerol (PG). Last, cardiolipin synthase catalyzes the synthesis of cardiolipin by transferring a phosphatidyl group from a second CDP-diacylglycerol to PG. It requires a divalent metal cation cofactor.

References:
PMID 15057822, PMID 22673903, PMID 15489334, PMID 15632090